Nicotinate and nicotinamide metabolism in Fusobacterium nucleatum subsp. nucleatum ATCC 23726
Subsystem of 525283.9 (emmamglass/PATHGENN), a genome-scale metabolic model of Fusobacterium nucleatum subsp. nucleatum ATCC 23726. It holds 12 reactions and 13 genes.
The model file names no subsystems; reactions are grouped by the subsystem or pathway that their identifiers have in BiGG, VMH, KEGG or MetaCyc, so a group may be only a fragment of its pathway.
Gene identifiers with a prefix, such as fnu:FN0009, appear to be sequence matches in KEGG and can belong to other species.

reaction | equation | compartment | EC | gene rule | PMID
rxn20003_c: L-Aspartate Oxidase | O2 + L-Aspartate => H2O2 + Iminoaspartate | cytosol | 1.4.3.16 | fnu:FN0009 | -
rxn20661_c: Quinolinate Synthase | Glycerone-phosphate + Iminoaspartate => 2 H2O + Phosphate + H+ + Quinolinate | cytosol | 2.5.1.72 | fus:HMPREF0409_01958 | -
rxn38696_c: Rxnbwi-19.X | ATP + NAD <=> NADP + ADP + H+ | cytosol | 2.7.1.23 | fnu:FN0267 | -
rxn00987_c: 2,3-Dimethylmalate pyruvate-lyase | 2,3-Dimethylmalate <=> Propionate + Pyruvate | cytosol | 4.1.3.32 | tep:TepRe1_0405 | -
rxn01671_c: ATP:N-ribosylnicotinamide 5'-phosphotransferase | N-Ribosylnicotinamide + ATP <=> ADP + H+ + Nicotinamide ribonucleotide | cytosol | 2.7.1.22 | smf:Smon_0517 | -
rxn35311_c: Atp:Nicotinamide-Nucleotide Adenylyltransferase, Nucleus | Nicotinamide ribonucleotide + ATP <=> NAD + PPi | cytosol | 2.7.7.1, 2.7.7.18 | fnu:FN1132 or smf:Smon_0517 or clt:CM240_1495 | -
rxn01669_c: Nicotinamide-D-ribonucleotide amidohydrolase | H2O + Nicotinamide ribonucleotide <=> NH3 + Nicotinate ribonucleotide | cytosol | 3.5.1.42 | fnu:FN1929 | -
rxn31946_c: Nicotinate Phosphoribosyltransferase | Nicotinate ribonucleotide + PPi <=> Niacin + PRPP | cytosol | 2.4.2.11 | fnu:FN0348 or aaxa:NCTC10138_01451 | -
rxn01647_c: Nicotinate D-ribonucleoside:orthophosphate ribosyltransferase | Nicotinate D-ribonucleoside + Phosphate <=> H+ + Niacin + Ribose 1-phosphate | cytosol | 2.4.2.1 | fnu:FN0435 or apv:Apar_0977 | -
rxn01646_c: N-Ribosylnicotinamide:orthophosphate ribosyltransferase | Phosphate + N-Ribosylnicotinamide <=> Nicotinamide + H+ + Ribose 1-phosphate | cytosol | 2.4.2.1 | fnu:FN0435 or apv:Apar_0977 | -
rxn35310_c: Atp:Nicotinamide-Nucleotide Adenylyltransferase, Nucleus | ATP + Nicotinate ribonucleotide => PPi + Deamido-NAD | cytosol | 2.7.7.1, 2.7.7.18 | fnu:FN1132 or smf:Smon_0517 or clt:CM240_1495 | -
rxn32216_c: Nad(+) Synthetase | Deamido-NAD + ATP + NH3 => NAD + PPi + AMP + 2 H+ | cytosol | 6.3.1.5, 6.3.5.1 | fnu:FN1202 | -

Genes: fnu:FN0009, fnu:FN0267, fnu:FN0348, aaxa:NCTC10138_01451, fnu:FN1202, fnu:FN1132, smf:Smon_0517, clt:CM240_1495, tep:TepRe1_0405, fnu:FN0435, apv:Apar_0977, fus:HMPREF0409_01958, fnu:FN1929